SRR9220580.asm1 (Gibbons-Lab/2021_microbiome_course_data): Nucleotides
Organism: an organism or community that the file does not name
7 reactions and 7 genes.
The model file names no subsystems; reactions are grouped by the subsystem or pathway that their identifiers have in BiGG, VMH, KEGG or MetaCyc, so a group may be only a fragment of its pathway.

reaction | equation | compartment | EC | gene rule | PMID
Adenylate kinase (d form) | DAMP + DATP <=> 2 DADP | cytosol | - | k141_273_24 | -
3'-Phospho-5'-adenylyl sulfate 3'-phosphohydrolase | H2O + 3'-Phosphoadenylyl sulfate => Adenosine 5'-phosphosulfate + Phosphate | cytosol | 3.1.3.7 | k141_372_67 | -
Adenylate kinase | CMP + CTP <=> 2 CDP | cytosol | - | k141_273_24 | -
Adenylate kinase | CTP + DCMP <=> CDP + DCDP | cytosol | - | k141_273_24 | -
Nucleoside-diphosphatase (dUDP) | DUDP + H2O => DUMP + H+ + Phosphate | cytosol | 3.6.1.23 | k141_306_84 | -
Nucleoside-diphosphate kinase (ATP dIDP) | ATP + DIDP; 2'-deoxyinosine-5'-diphosphate(3-) <=> ADP + DITP(4-) | cytosol | 2.7.4.6 | k141_74_70 | -
Sulfate adenylyltransferase | ATP + H+ + Sulfate => Adenosine 5'-phosphosulfate + Diphosphate | cytosol | 2.7.7.4 | k141_555_74 or (k141_555_72 and k141_555_73) | -